One subsystem of draft (Fxe/biomodels), a genome-scale metabolic model of an organism or community that the file does not name: 3 reactions.

- CTP + Phosphatidate PG => Diphosphate + CDP-diacylglycerol in the cytoplasm. CTP:phosphatidate cytidyltransferase (EC 2.7.7.41), no gene assigned.
- sn-Glycerol 3-phosphate + CDP-diacylglycerol => CMP + Phosphatidylglycerophosphate in the cytoplasm. CDP-diacylglycerol:sn-glycerol-3-phosphate 3-phosphatidyltransferase (EC 2.7.8.5), no gene assigned.
- H2O + Phosphatidylglycerophosphate => Orthophosphate + Phosphatidylglycerol in the cytoplasm. Phosphatidylglycerophosphate phosphohydrolase (EC 3.1.3.27), no gene assigned.

Subsystem: Glycerophospholipid metabolism